One subsystem of Brevundimonas-naejangsanensis (paromita98/RECONSTRUCTION-OF-GENOME-SCALE-METABOLIC-MODEL), a genome-scale metabolic model of Brevundimonas naejangsanensis: 4 reactions and 9 genes.

reaction | equation | compartment | EC | gene rule | PMID
Acetyl-CoA:acetyl-CoA C-acetyltransferase | 2 Acetyl-CoA <-> CoA + Acetoacetyl-CoA | cytosol | 2.3.1.9 | NZ_CP032707_1_1318063_1319265 or NZ_CP032707_1_193219_192020 or NZ_CP032707_1_2505423_2504272 or NZ_CP032707_1_649706_648540 or NZ_CP032707_1_850440_851642 | -
succinyl-CoA:acetoacetate CoA-transferase | Succinyl-CoA + Acetoacetate <-> Acetoacetyl-CoA + Succinate | cytosol | 2.8.3.5 | NZ_CP032707_1_1317373_1317981 and NZ_CP032707_1_1968945_1968316 | -
butanoyl-CoA:acetyl-CoA C-butanoyltransferase | Acetyl-CoA + Butyryl-CoA <-> CoA + 3-Oxohexanoyl-CoA | cytosol | 2.3.1.9, 2.3.1.16 | NZ_CP032707_1_1318063_1319265 or NZ_CP032707_1_649730_648540 | -
(R)-3-Hydroxybutanoate:NAD+ oxidoreductase | NAD + (R)-3-Hydroxybutanoate <-> H+ + NADH + Acetoacetate | cytosol | 1.1.1.30 | NZ_CP032707_1_2565662_2564895 | -

Subsystem: ketolysis